soybeangeorge (diCenzo-Lab/011_2023_Soybean_FBA): carotenoid cleavage
Organism: an organism or community that the file does not name
11 reactions and 8 genes.
The model file names no subsystems; reactions are grouped by the subsystem or pathway that their identifiers have in BiGG, VMH, KEGG or MetaCyc, so a group may be only a fragment of its pathway.

reaction | equation | compartment | EC | gene rule | PMID
all-trans-β-carotene-9',10'-cleaving dioxygenase | oxygen + all-trans-β-carotene → all-trans-10'-apo-β-carotenal + β-ionone | cytosol | - | GN7V-62107 or GN7V-54048 or GN7V-65080 or GN7V-65242 or GN7V-66832 | -
all-trans-β-apo-10'-carotenal 13,14-cleaving dioxygenase | oxygen + all-trans-10'-apo-β-carotenal → (2E,4E,6E)-4-methylocta-2,4,6-trienedial + 13-apo-β-carotenone | cytosol | - | GN7V-58454 or GN7V-62177 | -
all-trans-10'-apo-β-carotenal dioxygenase | oxygen + all-trans-10'-apo-β-carotenal → β-ionone + 4,9-dimethyldodeca-2,4,6,8,10-pentaene-1,12-dial | cytosol | - | GN7V-62107 or GN7V-54048 | -
RXN-12394 | 2 oxygen + all-trans-lycopene → 4,9-dimethyldodeca-2,4,6,8,10-pentaene-1,12-dial + 2 pseudoionone | cytosol | - | GN7V-62107 | -
RXN-12395 | 2 oxygen + all-trans-lycopene → geranial + pseudoionone + 4,9,13-trimethyltetradeca-2,4,6,8,10,12-hexaene-1,14-dial | cytosol | - | GN7V-62107 | -
RXN-12396 | 2 oxygen + all-trans-lycopene → pseudoionone + 4,8,13-trimethylhexadeca-heptaenedial + sulcatone | cytosol | - | GN7V-62107 | -
RXN-7883 | 2 oxygen + all-trans-β-carotene → 2 β-ionone + 4,9-dimethyldodeca-2,4,6,8,10-pentaene-1,12-dial | cytosol | - | GN7V-62107 or GN7V-54048 | -
RXN-7884 | 2 oxygen + lutein → 4,9-dimethyldodeca-2,4,6,8,10-pentaene-1,12-dial + 3-hydroxy-9-apo-δ-caroten-9-one + 3-hydroxy-β-ionone | cytosol | - | GN7V-62107 or GN7V-54048 | -
RXN-7885 | 2 oxygen + zeaxanthin → 4,9-dimethyldodeca-2,4,6,8,10-pentaene-1,12-dial + 2 3-hydroxy-β-ionone | cytosol | - | GN7V-62107 or GN7V-54048 | -
RXN-7886 | 2 oxygen + violaxanthin → 4,9-dimethyldodeca-2,4,6,8,10-pentaene-1,12-dial + 2 5,6-epoxy-3-hydroxy-9-apo-β-caroten-9-one | cytosol | - | GN7V-62107 or GN7V-54048 | -
CsZCD | 2 oxygen + zeaxanthin → 2 (3S)-3-hydroxycyclocitral + crocetin dialdehyde | cytosol | - | GN7V-61632 | -